Transport, Outer Membrane Porin in Lactobacillus helveticus CAUH18
Subsystem of EMBL GEMs Lactobacillus helveticus CAUH18, a genome-scale metabolic model of Lactobacillus helveticus CAUH18. It holds 32 reactions and 1 gene.
The model file names no subsystems; reactions are grouped by the subsystem or pathway that their identifiers have in BiGG, VMH, KEGG or MetaCyc, so a group may be only a fragment of its pathway.

reaction | equation | compartment | EC | gene rule | PMID
23CAMPtex: 23cAMP transport via diffusion (extracellular to periplasm) | 2',3'-Cyclic AMP [extracellular space] ⇌ 2',3'-Cyclic AMP [periplasm] | several | - | - | -
23CCMPtex: 23cCMP transport via diffusion (extracellular to periplasm) | 2',3'-Cyclic CMP [extracellular space] ⇌ 2',3'-Cyclic CMP [periplasm] | several | - | - | -
23CGMPtex: 23cGMP transport via diffusion (extracellular to periplasm) | 2',3'-Cyclic GMP [extracellular space] ⇌ 2',3'-Cyclic GMP [periplasm] | several | - | - | -
23CUMPtex: 23cUMP transport via diffusion (extracellular to periplasm) | 2',3'-Cyclic UMP [extracellular space] ⇌ 2',3'-Cyclic UMP [periplasm] | several | - | - | -
2PGtex: D Glycerate 2 phosphate transport via diffusion extracellular to periplasm | D-Glycerate 2-phosphate [extracellular space] ⇌ D-Glycerate 2-phosphate [periplasm] | several | - | - | -
3PGtex: 3 Phospho D glycerate transport via diffusion extracellular to periplasm | 3-Phospho-D-glycerate [extracellular space] ⇌ 3-Phospho-D-glycerate [periplasm] | several | - | - | -
4PEPTtex: LalaDgluMdapDala (pentapeptide) transport via diffusion (extracellular to periplasm) | L-alanine-D-glutamate-meso-2,6-diaminoheptanedioate-D-alanine [extracellular space] ⇌ L-alanine-D-glutamate-meso-2,6-diaminoheptanedioate-D-alanine [periplasm] | several | - | - | -
ACMUMtex: N-acetylmuramate transport via diffusion (extracellular to periplasm) | N-Acetylmuramate [extracellular space] → N-Acetylmuramate [periplasm] | several | - | - | -
ALAtex: L-alanine transport via diffusion (extracellular to periplasm) | L-Alanine [extracellular space] ⇌ L-Alanine [periplasm] | several | - | - | -
ANHGMtex: GlcNAc-anhMurNAc transport via diffusion (extracellular to periplasm) | N-Acetyl-D-glucosamine(anhydrous)N-Acetylmuramic acid [extracellular space] ⇌ N-Acetyl-D-glucosamine(anhydrous)N-Acetylmuramic acid [periplasm] | several | - | - | -
BALAtex: Beta-alanine transport via diffusion (extracellular to periplasm) | Beta-Alanine [extracellular space] ⇌ Beta-Alanine [periplasm] | several | - | - | -
CA2tex: Calcium (Ca+2) transport via diffusion (extracellular to periplasm) | Calcium [extracellular space] ⇌ Calcium [periplasm] | several | 3.6.3.8 | - | -
CD2tex: Cadmium (Cd+2) transport via diffusion (extracellular to periplasm) | Cadmium [extracellular space] ⇌ Cadmium [periplasm] | several | - | - | -
CLtex: Chloride (Cl-1) transport via diffusion (extracellular to periplasm) | Chloride [extracellular space] ⇌ Chloride [periplasm] | several | - | - | -
CU2tex: Copper (Cu+2) transport via diffusion (extracellular to periplasm) | Cu2+ [extracellular space] ⇌ Cu2+ [periplasm] | several | - | - | -
DARBtex: D-arabinose transport via diffusion (extracellular to periplasm) | D Arabinose [extracellular space] ⇌ D Arabinose [periplasm] | several | - | WP_054607167.1 | -
DSERtex: D-serine transport via diffusion (extracellular to periplasm) | D-Serine [extracellular space] ⇌ D-Serine [periplasm] | several | - | - | -
FE2tex: Iron (II) transport via diffusion (extracellular to periplasm) | Fe2+ [extracellular space] ⇌ Fe2+ [periplasm] | several | - | - | -
GALBDtex: Beta D-galactose transport via diffusion (extracellular to periplasm) | Beta D-Galactose [extracellular space] ⇌ Beta D-Galactose [periplasm] | several | - | - | -
GLYtex: Glycine transport via diffusion (extracellular to periplasm) | Glycine [extracellular space] ⇌ Glycine [periplasm] | several | - | - | -
GSNtex: Guanosine transport via diffusion (extracellular to periplasm) | Guanosine [extracellular space] ⇌ Guanosine [periplasm] | several | - | - | -
H2Otex: H2O transport via diffusion (extracellular to periplasm) | H2O [extracellular space] ⇌ H2O [periplasm] | several | - | none (spontaneous) | -
H2Stex: H2s transport via diffusion (extracellular to periplasm) | Hydrogen sulfide [extracellular space] ⇌ Hydrogen sulfide [periplasm] | several | - | - | -
Ktex: Potassium transport via diffusion (extracellular to periplasm) | Potassium [extracellular space] ⇌ Potassium [periplasm] | several | - | - | -
MMETtex: S-methyl-L-methionine transport via diffusion (extracellular to periplasm) | S-Methyl-L-methionine [extracellular space] ⇌ S-Methyl-L-methionine [periplasm] | several | - | - | -
NH4tex: Ammonia transport via diffusion (extracellular to periplasm) | Ammonium [extracellular space] ⇌ Ammonium [periplasm] | several | - | none (spontaneous) | -
PEPtex: Phosphoenolpyruvate transport via diffusion extracellular to periplasm | Phosphoenolpyruvate [extracellular space] ⇌ Phosphoenolpyruvate [periplasm] | several | - | - | -
PItex: Phosphate transport via diffusion (extracellular to periplasm) | Phosphate [extracellular space] ⇌ Phosphate [periplasm] | several | - | - | -
PTRCtex: Putrescine transport via diffusion (extracellular to periplasm) | Putrescine [extracellular space] ⇌ Putrescine [periplasm] | several | - | - | -
RAFFtex: Raffinose transport transport via diffusion extracellular to periplasm | Raffinose [extracellular space] ⇌ Raffinose [periplasm] | several | - | WP_054607167.1 | -
TETtex: Tetrathionate transport via diffusion extracellular to periplasm | Tetrathionate [extracellular space] ⇌ Tetrathionate [periplasm] | several | - | - | -
UDPGtex: UDPglucose transport via diffusion (extracellular to periplasm) | UDPglucose [extracellular space] ⇌ UDPglucose [periplasm] | several | - | - | -